One subsystem of Chalmers_halov2 (helloftroy/PhD-Programs), a genome-scale metabolic model of an organism or community that the file does not name: 5 reactions and 5 genes.
The model file names no subsystems; reactions are grouped by the subsystem or pathway that their identifiers have in BiGG, VMH, KEGG or MetaCyc, so a group may be only a fragment of its pathway.

- Malonyl-[acyl-carrier protein] + H+ + O-(S-9Z-hexadecenoylpantetheine-4'-phosphoryl)-L-serine residue → 3-oxo-cis-vaccenoyl-ACPs + Acyl carrier protein + CO2 in the cytosol. 3-oxo-cis-vaccenoyl-[acp] synthase, encoded by TD01GL002265.
- 3-oxo-cis-vaccenoyl-ACPs + Nicotinamide adenine dinucleotide phosphate - reduced + H+ → Nicotinamide adenine dinucleotide phosphate + (R)-3-hydroxy-cis-vacc-11-enoyl-[acp] in the cytosol. 3-oxo-cis-vaccenoyl-[acp] reductase, encoded by TD01GL002267.
- (R)-3-hydroxy-cis-vacc-11-enoyl-[acp] → H2O + a ( 2-trans-11-cis)-octadeca-2,11-dienoyl-[acyl-carrier protein] in the cytosol. 3-hydroxy cis vaccenoyl-[acp] dehydratase, encoded by TD01GL000534.
- Nicotinamide adenine dinucleotide - reduced + H+ + a ( 2-trans-11-cis)-octadeca-2,11-dienoyl-[acyl-carrier protein] → Cis-vaccenoyl-ACPs + Nicotinamide adenine dinucleotide in the cytosol. cis-vaccen-2-enoyl-[acp] reductase, encoded by TD01GL002067.
- H2O + Cis-vaccenoyl-ACPs → Acyl carrier protein + cis-vaccenate + H+ in the cytosol. cis-vaccenoyl-[acp] thioesterase, encoded by TD01GL002597.

Genes: TD01GL002067, TD01GL002597, TD01GL002265, TD01GL002267, TD01GL000534

Subsystem: cis-vaccenate biosynthesis